Pathway: Metabolic pathways - Burkholderia pseudomallei HBPUB10134a (part 2 of 10)
KEGG pathway bpsh01100
Organism: Burkholderia pseudomallei HBPUB10134a (Prokaryotes > Bacteria > Betaproteobacteria > Burkholderia)
Derived from the reference map by orthology, which does not show that the pathway is active here.

[Pentose phosphate pathway (Pentose phosphate cycle) (module M00004, complete in this genome)]
6) D-Ribose 5-phosphate + D-Xylulose 5-phosphate <=> Sedoheptulose 7-phosphate + D-Glyceraldehyde 3-phosphate. Sedoheptulose 7-phosphate + D-Glyceraldehyde 3-phosphate <=> D-Ribose 5-phosphate + D-Xylulose 5-phosphate (R01641, EC 2.2.1.1). Catalysed by transketolase: tkt (DR55_1563), DR55_2357, DR55_2358.
7) Sedoheptulose 7-phosphate + D-Glyceraldehyde 3-phosphate <=> D-Erythrose 4-phosphate + D-Fructose 6-phosphate (R08575, EC 2.2.1.2). Catalysed by transaldolase: tal (DR55_39).
8) D-Erythrose 4-phosphate + D-Xylulose 5-phosphate <=> D-Fructose 6-phosphate + D-Glyceraldehyde 3-phosphate. D-Fructose 6-phosphate + D-Glyceraldehyde 3-phosphate <=> D-Erythrose 4-phosphate + D-Xylulose 5-phosphate (R01067, EC 2.2.1.1). Catalysed by transketolase: tkt, DR55_2357, DR55_2358.
9) D-Fructose 6-phosphate <=> alpha-D-Glucose 6-phosphate. alpha-D-Glucose 6-phosphate <=> D-Fructose 6-phosphate (R13199, EC 5.3.1.9). Catalysed by glucose-6-phosphate isomerase: DR55_2528.
10) alpha-D-Glucose 6-phosphate <=> beta-D-Glucose 6-phosphate (R02739, EC 5.3.1.9). Catalysed by glucose-6-phosphate isomerase: DR55_2528.

[Heme biosynthesis, plants and bacteria, glutamate => heme (module M00121, complete in this genome)]
1) L-Glutamate <=> L-Glutamyl-tRNA(Glu). tRNA(Glu) + L-Glutamate + ATP <=> L-Glutamyl-tRNA(Glu) + Diphosphate + AMP (R05578, EC 6.1.1.17). Catalysed by glutamyl-tRNA synthetase: gltX (DR55_2382).
2) L-Glutamyl-tRNA(Glu) <=> (S)-4-Amino-5-oxopentanoate. L-Glutamyl-tRNA(Glu) + NADPH + H+ <=> (S)-4-Amino-5-oxopentanoate + tRNA(Glu) + NADP+ (R04109, EC 1.2.1.70). Catalysed by glutamyl-tRNA reductase: hemA (DR55_1431).
3) (S)-4-Amino-5-oxopentanoate <=> 5-Aminolevulinate. 5-Aminolevulinate <=> (S)-4-Amino-5-oxopentanoate (R02272, EC 5.4.3.8). Catalysed by glutamate-1-semialdehyde 2,1-aminomutase: hemL (DR55_1897), DR55_5565.
4) 5-Aminolevulinate <=> Porphobilinogen. 2 5-Aminolevulinate <=> Porphobilinogen + 2 H2O (R00036, EC 4.2.1.24). Catalysed by porphobilinogen synthase: DR55_1318.
5) Porphobilinogen <=> Hydroxymethylbilane. 4 Porphobilinogen + H2O <=> Hydroxymethylbilane + 4 Ammonia (R00084, EC 2.5.1.61). Catalysed by hydroxymethylbilane synthase: hemC (DR55_117).
6) Hydroxymethylbilane <=> Uroporphyrinogen III. Hydroxymethylbilane <=> Uroporphyrinogen III + H2O (R03165, EC 4.2.1.75). Catalysed by uroporphyrinogen III methyltransferase / synthase: DR55_116.
7) Uroporphyrinogen III <=> Coproporphyrinogen III. Uroporphyrinogen III <=> Coproporphyrinogen III + 4 CO2 (R03197, EC 4.1.1.37). Catalysed by uroporphyrinogen decarboxylase: hemE (DR55_1114).
8) Coproporphyrinogen III <=> Protoporphyrinogen IX. Coproporphyrinogen III + Oxygen <=> Protoporphyrinogen IX + 2 CO2 + 2 H2O (R03220, EC 1.3.3.3). Catalysed by coproporphyrinogen III oxidase: DR55_3447. Alternatively: Coproporphyrinogen III + 2 S-Adenosyl-L-methionine <=> Protoporphyrinogen IX + 2 CO2 + 2 L-Methionine + 2 5'-Deoxyadenosine (R06895, EC 1.3.98.3). Catalysed by oxygen-independent coproporphyrinogen III oxidase: hemN (DR55_1873), hemN (DR55_2155).
9) Protoporphyrinogen IX <=> Protoporphyrin. Protoporphyrinogen IX + 3 Oxygen <=> Protoporphyrin + 3 Hydrogen peroxide (R03222, EC 1.3.3.4). Catalysed by protoporphyrinogen/coproporphyrinogen III oxidase: DR55_4007. Alternatively: Protoporphyrinogen IX + 3 Acceptor <=> Protoporphyrin + 3 Reduced acceptor (R12605, EC 1.3.99.-). Catalysed by protoporphyrinogen IX oxidase: DR55_1582.
10) Protoporphyrin <=> Heme. Protoporphyrin + Fe2+ <=> Heme + 2 H+ (R00310, EC 4.98.1.1). Catalysed by protoporphyrin/coproporphyrin ferrochelatase: hemH (DR55_1688).

[Valine/isoleucine biosynthesis, pyruvate => valine / 2-oxobutanoate => isoleucine (module M00019, complete in this genome)]
1) Pyruvate <=> (S)-2-Acetolactate. (S)-2-Acetolactate + CO2 <=> 2 Pyruvate (R00226, EC 2.2.1.6). Catalysed by acetolactate synthase I/II/III large subunit: DR55_1139, ilvB (DR55_3413), DR55_4434, DR55_4940, DR55_5856; acetolactate synthase I/III small subunit: ilvN (DR55_3412).
2) (S)-2-Acetolactate <=> 3-Hydroxy-3-methyl-2-oxobutanoic acid (R05071, EC 1.1.1.86). Catalysed by ketol-acid reductoisomerase: ilvC (DR55_3411), DR55_5043.
3) 3-Hydroxy-3-methyl-2-oxobutanoic acid => (R)-2,3-Dihydroxy-3-methylbutanoate. (R)-2,3-Dihydroxy-3-methylbutanoate + NADP+ <=> 3-Hydroxy-3-methyl-2-oxobutanoic acid + NADPH + H+ (R04440, EC 1.1.1.86). Catalysed by ketol-acid reductoisomerase: ilvC, DR55_5043.
  Alternative to steps 2-3: (S)-2-Acetolactate => (R)-2,3-Dihydroxy-3-methylbutanoate. (R)-2,3-Dihydroxy-3-methylbutanoate + NADP+ <=> (S)-2-Acetolactate + NADPH + H+ (R04439, EC 1.1.1.86). Catalysed by ketol-acid reductoisomerase: ilvC, DR55_5043.
4) (R)-2,3-Dihydroxy-3-methylbutanoate <=> 3-Methyl-2-oxobutanoic acid. (R)-2,3-Dihydroxy-3-methylbutanoate <=> 3-Methyl-2-oxobutanoic acid + H2O (R04441, EC 4.2.1.9). Catalysed by dihydroxy-acid dehydratase: ilvD (DR55_162).
5) 3-Methyl-2-oxobutanoic acid <=> L-Valine. L-Valine + 2-Oxoglutarate <=> 3-Methyl-2-oxobutanoic acid + L-Glutamate (R01214, EC 2.6.1.42). Catalysed by branched-chain amino acid aminotransferase: ilvE (DR55_327), ilvE (DR55_5929).
6) New starting compound: 2-Oxobutanoate <=> (S)-2-Aceto-2-hydroxybutanoate. Pyruvate + 2-Oxobutanoate <=> (S)-2-Aceto-2-hydroxybutanoate + CO2 (R08648, EC 2.2.1.6). Catalysed by acetolactate synthase I/II/III large subunit: DR55_1139, ilvB, DR55_4434, DR55_4940, DR55_5856; acetolactate synthase I/III small subunit: ilvN.
7) (S)-2-Aceto-2-hydroxybutanoate <=> (R)-3-Hydroxy-3-methyl-2-oxopentanoate (R05069, EC 1.1.1.86). Catalysed by ketol-acid reductoisomerase: ilvC, DR55_5043.
8) (R)-3-Hydroxy-3-methyl-2-oxopentanoate => (R)-2,3-Dihydroxy-3-methylpentanoate. (R)-2,3-Dihydroxy-3-methylpentanoate + NADP+ <=> (R)-3-Hydroxy-3-methyl-2-oxopentanoate + NADPH + H+ (R05068, EC 1.1.1.86). Catalysed by ketol-acid reductoisomerase: ilvC, DR55_5043.
9) (R)-2,3-Dihydroxy-3-methylpentanoate <=> (S)-3-Methyl-2-oxopentanoic acid. (R)-2,3-Dihydroxy-3-methylpentanoate <=> (S)-3-Methyl-2-oxopentanoic acid + H2O (R05070, EC 4.2.1.9). Catalysed by dihydroxy-acid dehydratase: ilvD.
10) (S)-3-Methyl-2-oxopentanoic acid <=> L-Isoleucine. L-Isoleucine + 2-Oxoglutarate <=> (S)-3-Methyl-2-oxopentanoic acid + L-Glutamate (R02199, EC 2.6.1.42). Catalysed by branched-chain amino acid aminotransferase: ilvE.

[Histidine biosynthesis, PRPP => histidine (module M00026, complete in this genome)]
1) 5-Phospho-alpha-D-ribose 1-diphosphate <=> 1-(5-Phospho-D-ribosyl)-ATP. 1-(5-Phospho-D-ribosyl)-ATP + Diphosphate <=> ATP + 5-Phospho-alpha-D-ribose 1-diphosphate (R01071, EC 2.4.2.17). Catalysed by ATP phosphoribosyltransferase: hisG (DR55_1362); ATP phosphoribosyltransferase regulatory subunit: hisZ (DR55_2638).
2) 1-(5-Phospho-D-ribosyl)-ATP <=> Phosphoribosyl-AMP. 1-(5-Phospho-D-ribosyl)-ATP + H2O <=> Phosphoribosyl-AMP + Diphosphate (R04035, EC 3.6.1.31). Catalysed by phosphoribosyl-ATP pyrophosphohydrolase: hisE (DR55_1371).
3) Phosphoribosyl-AMP <=> 5-(5-Phospho-D-ribosylaminoformimino)-1-(5-phosphoribosyl)-imidazole-4-carboxamide. Phosphoribosyl-AMP + H2O <=> 5-(5-Phospho-D-ribosylaminoformimino)-1-(5-phosphoribosyl)-imidazole-4-carboxamide (R04037, EC 3.5.4.19). Catalysed by phosphoribosyl-AMP cyclohydrolase: DR55_1370.
4) 5-(5-Phospho-D-ribosylaminoformimino)-1-(5-phosphoribosyl)-imidazole-4-carboxamide <=> N-(5'-Phospho-D-1'-ribulosylformimino)-5-amino-1-(5''-phospho-D-ribosyl)-4-imidazolecarboxamide (R04640, EC 5.3.1.16). Catalysed by phosphoribosylformimino-5-aminoimidazole carboxamide ribotide isomerase: hisA (DR55_1368).
5) N-(5'-Phospho-D-1'-ribulosylformimino)-5-amino-1-(5''-phospho-D-ribosyl)-4-imidazolecarboxamide <=> D-erythro-1-(Imidazol-4-yl)glycerol 3-phosphate. N-(5'-Phospho-D-1'-ribulosylformimino)-5-amino-1-(5''-phospho-D-ribosyl)-4-imidazolecarboxamide + L-Glutamine <=> D-erythro-1-(Imidazol-4-yl)glycerol 3-phosphate + 1-(5'-Phosphoribosyl)-5-amino-4-imidazolecarboxamide + L-Glutamate (R04558, EC 4.3.2.10). Catalysed by imidazole glycerol-phosphate synthase subunit HisF: hisF (DR55_1369); imidazole glycerol-phosphate synthase subunit HisH: hisH (DR55_1367).
6) D-erythro-1-(Imidazol-4-yl)glycerol 3-phosphate <=> 3-(Imidazol-4-yl)-2-oxopropyl phosphate. D-erythro-1-(Imidazol-4-yl)glycerol 3-phosphate <=> 3-(Imidazol-4-yl)-2-oxopropyl phosphate + H2O (R03457, EC 4.2.1.19). Catalysed by imidazoleglycerol-phosphate dehydratase: DR55_1365.
7) 3-(Imidazol-4-yl)-2-oxopropyl phosphate <=> L-Histidinol phosphate. L-Histidinol phosphate + 2-Oxoglutarate <=> 3-(Imidazol-4-yl)-2-oxopropyl phosphate + L-Glutamate (R03243, EC 2.6.1.9). Catalysed by histidinol-phosphate aminotransferase: hisC (DR55_1364), DR55_2816, hisC (DR55_560).
8) L-Histidinol phosphate <=> L-Histidinol. L-Histidinol phosphate + H2O <=> L-Histidinol + Orthophosphate (R03013, EC 3.1.3.15). Catalysed by histidinol-phosphatase: DR55_1699.
9) L-Histidinol <=> L-Histidinal. L-Histidinol + NAD+ <=> L-Histidinal + NADH + H+ (R03012, EC 1.1.1.23). Catalysed by histidinol dehydrogenase: hisD (DR55_1363).
10) L-Histidinal <=> L-Histidine. L-Histidinal + H2O + NAD+ <=> L-Histidine + NADH + H+ (R01163, EC 1.1.1.23). Catalysed by histidinol dehydrogenase: hisD.

[Glycolysis (Embden-Meyerhof pathway), glucose => pyruvate (module M00001, complete in this genome)]
1) alpha-D-Glucose <=> alpha-D-Glucose 6-phosphate. ATP + alpha-D-Glucose <=> ADP + alpha-D-Glucose 6-phosphate (R01786, EC 2.7.1.2). Catalysed by glucokinase: glk (DR55_1906).
2) alpha-D-Glucose 6-phosphate <=> D-Fructose 6-phosphate. Reaction R13199 (DR55_2528), as in step 9 of module M00004.
3) D-Fructose 6-phosphate <=> D-Fructose 1,6-bisphosphate. ATP + D-Fructose 6-phosphate <=> ADP + D-Fructose 1,6-bisphosphate (R00756, EC 2.7.1.11). Catalysed by 6-phosphofructokinase 2: DR55_5776.
4) D-Fructose 1,6-bisphosphate <=> Glycerone phosphate + D-Glyceraldehyde 3-phosphate (R01068, EC 4.1.2.13). Catalysed by fructose-bisphosphate aldolase, class II: fba (DR55_322).
5) Glycerone phosphate <=> D-Glyceraldehyde 3-phosphate. D-Glyceraldehyde 3-phosphate <=> Glycerone phosphate (R01015, EC 5.3.1.1). Catalysed by triosephosphate isomerase (TIM): tpiA (DR55_3400).
6) D-Glyceraldehyde 3-phosphate <=> 3-Phospho-D-glyceroyl phosphate. D-Glyceraldehyde 3-phosphate + Orthophosphate + NAD+ <=> 3-Phospho-D-glyceroyl phosphate + NADH + H+ (R01061, EC 1.2.1.12). Catalysed by glyceraldehyde 3-phosphate dehydrogenase (phosphorylating): gap (DR55_1564).
7) 3-Phospho-D-glyceroyl phosphate <=> 3-Phospho-D-glycerate. ATP + 3-Phospho-D-glycerate <=> ADP + 3-Phospho-D-glyceroyl phosphate (R01512, EC 2.7.2.3). Catalysed by phosphoglycerate kinase: DR55_324.
8) 3-Phospho-D-glycerate <=> 2-Phospho-D-glycerate. 2-Phospho-D-glycerate <=> 3-Phospho-D-glycerate (R01518, EC 5.4.2.11). Catalysed by 2,3-bisphosphoglycerate-dependent phosphoglycerate mutase: gpmA (DR55_638); 2,3-bisphosphoglycerate-dependent phosphoglycerate mutase: DR55_1615.
9) 2-Phospho-D-glycerate <=> Phosphoenolpyruvate. 2-Phospho-D-glycerate <=> Phosphoenolpyruvate + H2O (R00658, EC 4.2.1.11). Catalysed by enolase 1/2/3: eno (DR55_2251).
10) Phosphoenolpyruvate <=> Pyruvate. ATP + Pyruvate <=> ADP + Phosphoenolpyruvate (R00200, EC 2.7.1.40). Catalysed by pyruvate kinase: pyk (DR55_323), pyk (DR55_5237).

[Lysine biosynthesis, succinyl-DAP pathway, aspartate => lysine (module M00016, complete in this genome)]
1) L-Aspartate <=> 4-Phospho-L-aspartate. ATP + L-Aspartate <=> ADP + 4-Phospho-L-aspartate (R00480, EC 2.7.2.4). Catalysed by aspartate kinase: DR55_2340.
2) 4-Phospho-L-aspartate <=> L-Aspartate 4-semialdehyde. L-Aspartate 4-semialdehyde + Orthophosphate + NADP+ <=> 4-Phospho-L-aspartate + NADPH + H+ (R02291, EC 1.2.1.11). Catalysed by aspartate-semialdehyde dehydrogenase: asd (DR55_3566).
3) L-Aspartate 4-semialdehyde <=> (2S,4S)-4-Hydroxy-2,3,4,5-tetrahydrodipicolinate. L-Aspartate 4-semialdehyde + Pyruvate <=> (2S,4S)-4-Hydroxy-2,3,4,5-tetrahydrodipicolinate + H2O (R10147, EC 4.3.3.7). Catalysed by 4-hydroxy-tetrahydrodipicolinate synthase: DR55_180, dapA (DR55_2263), dapA (DR55_739).
4) (2S,4S)-4-Hydroxy-2,3,4,5-tetrahydrodipicolinate <=> 2,3,4,5-Tetrahydrodipicolinate. 2,3,4,5-Tetrahydrodipicolinate + NAD+ + H2O <=> (2S,4S)-4-Hydroxy-2,3,4,5-tetrahydrodipicolinate + NADH + H+ (R04198, EC 1.17.1.8). Catalysed by 4-hydroxy-tetrahydrodipicolinate reductase: dapB (DR55_1575). Alternatively: 2,3,4,5-Tetrahydrodipicolinate + NADP+ + H2O <=> (2S,4S)-4-Hydroxy-2,3,4,5-tetrahydrodipicolinate + NADPH + H+ (R04199, EC 1.17.1.8). Catalysed by 4-hydroxy-tetrahydrodipicolinate reductase: dapB.
5) 2,3,4,5-Tetrahydrodipicolinate <=> N-Succinyl-2-L-amino-6-oxoheptanedioate. Succinyl-CoA + 2,3,4,5-Tetrahydrodipicolinate + H2O <=> CoA + N-Succinyl-2-L-amino-6-oxoheptanedioate (R04365, EC 2.3.1.117). Catalysed by 2,3,4,5-tetrahydropyridine-2,6-dicarboxylate N-succinyltransferase: dapD (DR55_2414).
6) N-Succinyl-2-L-amino-6-oxoheptanedioate <=> N-Succinyl-LL-2,6-diaminoheptanedioate. N-Succinyl-LL-2,6-diaminoheptanedioate + 2-Oxoglutarate <=> N-Succinyl-2-L-amino-6-oxoheptanedioate + L-Glutamate (R04475, EC 2.6.1.17). Catalysed by acetylornithine/N-succinyldiaminopimelate aminotransferase: argD (DR55_190); N-succinyldiaminopimelate aminotransferase: dapC (DR55_2415).
7) N-Succinyl-LL-2,6-diaminoheptanedioate <=> LL-2,6-Diaminoheptanedioate. N-Succinyl-LL-2,6-diaminoheptanedioate + H2O <=> Succinate + LL-2,6-Diaminoheptanedioate (R02734, EC 3.5.1.18). Catalysed by succinyl-diaminopimelate desuccinylase: dapE (DR55_2412).
8) LL-2,6-Diaminoheptanedioate <=> meso-2,6-Diaminoheptanedioate (R02735, EC 5.1.1.7). Catalysed by diaminopimelate epimerase: dapF (DR55_880).
9) meso-2,6-Diaminoheptanedioate <=> L-Lysine. meso-2,6-Diaminoheptanedioate <=> L-Lysine + CO2 (R00451, EC 4.1.1.20). Catalysed by diaminopimelate decarboxylase: lysA (DR55_1325), DR55_5045, DR55_594.

[Cobalamin biosynthesis, cobyrinate a,c-diamide => cobalamin (module M00122, complete in this genome)]
1) Cob(II)yrinate a,c diamide <=> Adenosyl cobyrinate a,c diamide. 2 ATP + 2 Cob(II)yrinate a,c diamide + [Reduced NADPH---hemoprotein reductase] <=> 2 Triphosphate + 2 Adenosyl cobyrinate a,c diamide + [Oxidized NADPH---hemoprotein reductase] (R12184, EC 2.5.1.17). Catalysed by cob(I)alamin adenosyltransferase: DR55_1677; cob(I)alamin adenosyltransferase: cobO (DR55_2870).
2) Adenosyl cobyrinate a,c diamide <=> Adenosyl cobyrinate hexaamide. Adenosyl cobyrinate a,c diamide + 4 L-Glutamine + 4 ATP + 4 H2O <=> Adenosyl cobyrinate hexaamide + 4 L-Glutamate + 4 Orthophosphate + 4 ADP (R05225, EC 6.3.5.10). Catalysed by adenosylcobyric acid synthase: cobQ (DR55_145).
3) Adenosyl cobyrinate hexaamide <=> Adenosyl cobinamide. ATP + Adenosyl cobyrinate hexaamide + (R)-1-Aminopropan-2-ol <=> ADP + Orthophosphate + Adenosyl cobinamide (R07302, EC 6.3.1.10). Catalysed by cobalamin biosynthesis protein CobC: DR55_148; adenosylcobinamide-phosphate synthase: cobD (DR55_147), DR55_2025.
4) Adenosyl cobinamide <=> Adenosyl cobinamide phosphate. Adenosyl cobinamide + ATP <=> Adenosyl cobinamide phosphate + ADP (R05221, EC 2.7.1.156). Catalysed by adenosylcobinamide kinase / adenosylcobinamide-phosphate guanylyltransferase: DR55_146. Alternatively: Adenosyl cobinamide + GTP <=> Adenosyl cobinamide phosphate + GDP (R06558, EC 2.7.1.156). Catalysed by adenosylcobinamide kinase / adenosylcobinamide-phosphate guanylyltransferase: DR55_146.
  Alternative to steps 3-4: Adenosyl cobyrinate hexaamide <=> Adenosyl cobinamide phosphate. Adenosyl cobyrinate hexaamide + D-1-Aminopropan-2-ol O-phosphate + ATP <=> Adenosyl cobinamide phosphate + ADP + Orthophosphate (R06529, EC 6.3.1.10). Catalysed by cobalamin biosynthesis protein CobC: DR55_148; adenosylcobinamide-phosphate synthase: cobD, DR55_2025.
5) Adenosyl cobinamide phosphate <=> Adenosine-GDP-cobinamide. Adenosyl cobinamide phosphate + GTP <=> Adenosine-GDP-cobinamide + Diphosphate (R05222, EC 2.7.7.62). Catalysed by adenosylcobinamide kinase / adenosylcobinamide-phosphate guanylyltransferase: DR55_146.
6) New starting compound: Dimethylbenzimidazole <=> N1-(5-Phospho-alpha-D-ribosyl)-5,6-dimethylbenzimidazole. Nicotinate D-ribonucleotide + Dimethylbenzimidazole <=> Nicotinate + N1-(5-Phospho-alpha-D-ribosyl)-5,6-dimethylbenzimidazole + H+ (R04148, EC 2.4.2.21). Catalysed by nicotinate-nucleotide--dimethylbenzimidazole phosphoribosyltransferase: cobT (DR55_153).
7) N1-(5-Phospho-alpha-D-ribosyl)-5,6-dimethylbenzimidazole <=> alpha-Ribazole. N1-(5-Phospho-alpha-D-ribosyl)-5,6-dimethylbenzimidazole + H2O <=> alpha-Ribazole + Orthophosphate (R04594, EC 3.1.3.73). Catalysed by alpha-ribazole phosphatase: cobC (DR55_151).
8) Adenosine-GDP-cobinamide + alpha-Ribazole <=> Cobamide coenzyme. Cobamide coenzyme + GMP <=> Adenosine-GDP-cobinamide + alpha-Ribazole (R05223, EC 2.7.8.26). Catalysed by adenosylcobinamide-GDP ribazoletransferase: DR55_152.

[Leucine degradation, leucine => acetoacetate + acetyl-CoA (module M00036, complete in this genome)]
1) L-Leucine <=> 4-Methyl-2-oxopentanoate. L-Leucine + 2-Oxoglutarate <=> 4-Methyl-2-oxopentanoate + L-Glutamate (R01090, EC 2.6.1.42). Catalysed by branched-chain amino acid aminotransferase: ilvE.
2) 4-Methyl-2-oxopentanoate + Enzyme N6-(lipoyl)lysine => [Dihydrolipoyllysine-residue (2-methylpropanoyl)transferase] S-(3-methylbutanoyl)dihydrolipoyllysine. 4-Methyl-2-oxopentanoate + Thiamin diphosphate <=> 3-Methyl-1-hydroxybutyl-ThPP + CO2 (R07601, EC 1.2.4.4). Catalysed by 2-oxoisovalerate dehydrogenase E1 component subunit alpha: bkdA1 (DR55_5457); 2-oxoisovalerate dehydrogenase E1 component subunit beta: bkdA2 (DR55_5458). Then: 3-Methyl-1-hydroxybutyl-ThPP + Enzyme N6-(lipoyl)lysine <=> [Dihydrolipoyllysine-residue (2-methylpropanoyl)transferase] S-(3-methylbutanoyl)dihydrolipoyllysine + Thiamin diphosphate (R07602, EC 1.2.4.4). Catalysed by 2-oxoisovalerate dehydrogenase E1 component subunit alpha: bkdA1; 2-oxoisovalerate dehydrogenase E1 component subunit beta: bkdA2.
3) [Dihydrolipoyllysine-residue (2-methylpropanoyl)transferase] S-(3-methylbutanoyl)dihydrolipoyllysine <=> 3-Methylbutanoyl-CoA + Enzyme N6-(dihydrolipoyl)lysine. 3-Methylbutanoyl-CoA + Enzyme N6-(dihydrolipoyl)lysine <=> CoA + [Dihydrolipoyllysine-residue (2-methylpropanoyl)transferase] S-(3-methylbutanoyl)dihydrolipoyllysine (R04097, EC 2.3.1.168). Catalysed by 2-oxoisovalerate dehydrogenase E2 component (dihydrolipoyl transacylase): bkdB (DR55_5459).
4) Enzyme N6-(dihydrolipoyl)lysine <=> Enzyme N6-(lipoyl)lysine. Reaction R07618 (lpdA), as in step 6 of module M00009.
5) From the product of step 3: 3-Methylbutanoyl-CoA <=> 3-Methylcrotonyl-CoA. 3-Methylbutanoyl-CoA + FAD <=> 3-Methylcrotonyl-CoA + FADH2 (R04095, EC 1.3.8.4, 1.3.8.7). Catalysed by acyl-CoA dehydrogenase: DR55_3375, DR55_480, DR55_5692, DR55_5880, DR55_597; isovaleryl-CoA dehydrogenase: DR55_3828.
6) 3-Methylcrotonyl-CoA <=> 3-Methylglutaconyl-CoA. ATP + 3-Methylcrotonyl-CoA + HCO3- <=> ADP + Orthophosphate + 3-Methylglutaconyl-CoA (R04138, EC 6.4.1.4). Catalysed by 3-methylcrotonyl-CoA carboxylase alpha subunit: DR55_3831; 3-methylcrotonyl-CoA carboxylase beta subunit: DR55_3829.
7) 3-Methylglutaconyl-CoA <=> (S)-3-Hydroxy-3-methylglutaryl-CoA. (S)-3-Hydroxy-3-methylglutaryl-CoA <=> 3-Methylglutaconyl-CoA + H2O (R02085, EC 4.2.1.18). Catalysed by methylglutaconyl-CoA hydratase: DR55_3830.
8) (S)-3-Hydroxy-3-methylglutaryl-CoA <=> Acetoacetate. (S)-3-Hydroxy-3-methylglutaryl-CoA <=> Acetyl-CoA + Acetoacetate (R01360, EC 4.1.3.4). Catalysed by hydroxymethylglutaryl-CoA lyase: DR55_752.

[Gluconeogenesis, oxaloacetate => fructose-6P (module M00003, complete in this genome)]
1) Oxaloacetate <=> Phosphoenolpyruvate. GTP + Oxaloacetate <=> GDP + Phosphoenolpyruvate + CO2 (R00431, EC 4.1.1.32). Catalysed by phosphoenolpyruvate carboxykinase (GTP): DR55_3275. Alternatively: ITP + Oxaloacetate <=> IDP + Phosphoenolpyruvate + CO2 (R00726, EC 4.1.1.32). Catalysed by phosphoenolpyruvate carboxykinase (GTP): DR55_3275.
2) Phosphoenolpyruvate <=> 2-Phospho-D-glycerate. Reaction R00658 (eno), as in step 9 of module M00001.
3) 2-Phospho-D-glycerate <=> 3-Phospho-D-glycerate. Reaction R01518 (gpmA, DR55_1615), as in step 8 of module M00001.
4) 3-Phospho-D-glycerate <=> 3-Phospho-D-glyceroyl phosphate. Reaction R01512 (DR55_324), as in step 7 of module M00001.
5) 3-Phospho-D-glyceroyl phosphate <=> D-Glyceraldehyde 3-phosphate. Reaction R01061 (gap), as in step 6 of module M00001.
6) D-Glyceraldehyde 3-phosphate <=> Glycerone phosphate. Reaction R01015 (tpiA), as in step 5 of module M00001.
7) Glycerone phosphate + D-Glyceraldehyde 3-phosphate <=> D-Fructose 1,6-bisphosphate. Reaction R01068 (fba), as in step 4 of module M00001.
8) D-Fructose 1,6-bisphosphate <=> D-Fructose 6-phosphate. D-Fructose 1,6-bisphosphate + H2O <=> D-Fructose 6-phosphate + Orthophosphate (R00762, EC 3.1.3.11). Catalysed by fructose-1,6-bisphosphatase I: DR55_1962.

[Ubiquinone biosynthesis, prokaryotes, chorismate (+ polyprenyl-PP) => ubiquinol (module M00117, complete in this genome)]
1) Chorismate <=> 4-Hydroxybenzoate. 4-Hydroxybenzoate + Pyruvate <=> Chorismate (R01302, EC 4.1.3.40). Catalysed by chorismate lyase: DR55_45, DR55_5620.
2) 4-Hydroxybenzoate + all-trans-Polyprenyl diphosphate <=> 4-Hydroxy-3-polyprenylbenzoate. all-trans-Polyprenyl diphosphate + 4-Hydroxybenzoate <=> 4-Hydroxy-3-polyprenylbenzoate + Diphosphate (R05000, EC 2.5.1.39). Catalysed by 4-hydroxybenzoate polyprenyltransferase: ubiA (DR55_1657).
3) 4-Hydroxy-3-polyprenylbenzoate <=> 2-Polyprenylphenol. 2-Polyprenylphenol + CO2 <=> 4-Hydroxy-3-polyprenylbenzoate (R04985, EC 4.1.1.98). Catalysed by 4-hydroxy-3-polyprenylbenzoate decarboxylase: ubiD (DR55_1889); flavin prenyltransferase: DR55_1427.
4) 2-Polyprenylphenol <=> 2-Polyprenyl-6-hydroxyphenol. 2-Polyprenylphenol + NADPH + H+ + Oxygen <=> 2-Polyprenyl-6-hydroxyphenol + NADP+ + H2O (R08768, EC 1.14.13.240). Catalysed by 2-polyprenylphenol 6-hydroxylase: DR55_1448.
5) 2-Polyprenyl-6-hydroxyphenol <=> 2-Polyprenyl-6-methoxyphenol. 2-Polyprenyl-6-hydroxyphenol + S-Adenosyl-L-methionine <=> 2-Polyprenyl-6-methoxyphenol + S-Adenosyl-L-homocysteine (R08769, EC 2.1.1.222). Catalysed by 2-polyprenyl-6-hydroxyphenyl methylase / 3-demethylubiquinone-9 3-methyltransferase: ubiG (DR55_1987).
6) 2-Polyprenyl-6-methoxyphenol <=> 2-Methoxy-6-all-trans-polyprenyl-1,4-benzoquinol. 2-Polyprenyl-6-methoxyphenol + Oxygen <=> 2-Methoxy-6-all-trans-polyprenyl-1,4-benzoquinol + H2O (R12658, EC 1.14.13.-). Catalysed by 2-octaprenyl-6-methoxyphenol hydroxylase: DR55_1624.
7) 2-Methoxy-6-all-trans-polyprenyl-1,4-benzoquinol <=> 5-Methoxy-2-methyl-3-(all-trans-polyprenyl)benzene-1,4-diol. S-Adenosyl-L-methionine + 2-Methoxy-6-all-trans-polyprenyl-1,4-benzoquinol <=> S-Adenosyl-L-homocysteine + 5-Methoxy-2-methyl-3-(all-trans-polyprenyl)benzene-1,4-diol (R09737, EC 2.1.1.201). Catalysed by demethylmenaquinone methyltransferase / 2-methoxy-6-polyprenyl-1,4-benzoquinol methylase: DR55_456.
8) 5-Methoxy-2-methyl-3-(all-trans-polyprenyl)benzene-1,4-diol <=> 3-Demethylubiquinol. 5-Methoxy-2-methyl-3-(all-trans-polyprenyl)benzene-1,4-diol + Reduced acceptor + Oxygen <=> 3-Demethylubiquinol + Acceptor + H2O (R12067, EC 1.14.99.60). Catalysed by 3-demethoxyubiquinol 3-hydroxylase: DR55_1478.
9) 3-Demethylubiquinol <=> Ubiquinol. S-Adenosyl-L-methionine + 3-Demethylubiquinol <=> S-Adenosyl-L-homocysteine + Ubiquinol (R12657, EC 2.1.1.64). Catalysed by 2-polyprenyl-6-hydroxyphenyl methylase / 3-demethylubiquinone-9 3-methyltransferase: ubiG.

[Methylcitrate cycle (module M00982, complete in this genome)]
1) Oxaloacetate + Propanoyl-CoA <=> 2-Methylcitrate. 2-Methylcitrate + CoA <=> Propanoyl-CoA + Oxaloacetate + H2O (R00931, EC 2.3.3.5). Catalysed by 2-methylcitrate synthase: DR55_5154.
2) 2-Methylcitrate <=> 2-Methyl-trans-aconitate. 2-Methylcitrate <=> 2-Methyl-trans-aconitate + H2O (R11263, EC 4.2.1.117). Catalysed by 2-methylcitrate dehydratase (2-methyl-trans-aconitate forming): acnD (DR55_5153).
3) 2-Methyl-trans-aconitate <=> (Z)-But-2-ene-1,2,3-tricarboxylate (R11264, EC 5.3.3.-). Catalysed by 2-methylaconitate isomerase: prpF (DR55_5152).
  Alternative to steps 2-3: 2-Methylcitrate <=> (Z)-But-2-ene-1,2,3-tricarboxylate. 2-Methylcitrate <=> (Z)-But-2-ene-1,2,3-tricarboxylate + H2O (R04424, EC 4.2.1.79). Catalysed by 2-methylcitrate dehydratase: prpD (DR55_3543), DR55_5575.
4) (Z)-But-2-ene-1,2,3-tricarboxylate <=> (2S,3R)-3-Hydroxybutane-1,2,3-tricarboxylate. (2S,3R)-3-Hydroxybutane-1,2,3-tricarboxylate <=> (Z)-But-2-ene-1,2,3-tricarboxylate + H2O (R04425, EC 4.2.1.99). Catalysed by aconitate hydratase A / 2-methylisocitrate dehydratase: acnA.
5) (2S,3R)-3-Hydroxybutane-1,2,3-tricarboxylate <=> Succinate. (2S,3R)-3-Hydroxybutane-1,2,3-tricarboxylate <=> Pyruvate + Succinate (R00409, EC 4.1.3.30). Catalysed by isocitrate/methylisocitrate lyase: aceA (DR55_2396); methylisocitrate lyase: prpB (DR55_5155).
6) Succinate <=> Fumarate. Reaction R02164 (sdhA, DR55_3551, DR55_5469, sdhC, sdhD), as in step 8 of module M00009.
7) Fumarate <=> (S)-Malate. Reaction R01082 (DR55_4967, fumC), as in step 9 of module M00009.
8) (S)-Malate <=> Oxaloacetate. Reaction R00342 (mdh), as in step 10 of module M00009.

[Deoxyribonucleotide biosynthesis, ADP/GDP/CDP/UDP => dATP/dGTP/dCTP/dUTP (module M00053, complete in this genome)]
1) ADP <=> dADP. dADP + Thioredoxin disulfide + H2O <=> Thioredoxin + ADP (R02017, EC 1.17.4.1). Catalysed by ribonucleoside-diphosphate reductase alpha chain: DR55_1523, DR55_4872, DR55_5447; ribonucleoside-diphosphate reductase beta chain: DR55_1524.
2) dADP <=> dATP. ATP + dADP <=> ADP + dATP (R01137, EC 2.7.4.6). Catalysed by nucleoside-diphosphate kinase: DR55_2625.
3) New starting compound: GDP <=> dGDP. dGDP + Thioredoxin disulfide + H2O <=> GDP + Thioredoxin (R02019, EC 1.17.4.1). Catalysed by ribonucleoside-diphosphate reductase alpha chain: DR55_1523, DR55_4872, DR55_5447; ribonucleoside-diphosphate reductase beta chain: DR55_1524.
4) dGDP <=> dGTP. ATP + dGDP <=> ADP + dGTP (R01857, EC 2.7.4.6). Catalysed by nucleoside-diphosphate kinase: DR55_2625.
5) New starting compound: CDP <=> dCDP. dCDP + Thioredoxin disulfide + H2O <=> Thioredoxin + CDP (R02024, EC 1.17.4.1). Catalysed by ribonucleoside-diphosphate reductase alpha chain: DR55_1523, DR55_4872, DR55_5447; ribonucleoside-diphosphate reductase beta chain: DR55_1524.
6) dCDP <=> dCTP. ATP + dCDP <=> ADP + dCTP (R02326, EC 2.7.4.6). Catalysed by nucleoside-diphosphate kinase: DR55_2625.
7) New starting compound: UDP <=> dUDP. dUDP + Thioredoxin disulfide + H2O <=> Thioredoxin + UDP (R02018, EC 1.17.4.1). Catalysed by ribonucleoside-diphosphate reductase alpha chain: DR55_1523, DR55_4872, DR55_5447; ribonucleoside-diphosphate reductase beta chain: DR55_1524.
8) dUDP <=> dUTP. ATP + dUDP <=> ADP + dUTP (R02331, EC 2.7.4.6). Catalysed by nucleoside-diphosphate kinase: DR55_2625.

[NAD biosynthesis, aspartate => quinolinate => NAD (module M00115, complete in this genome)]
1) L-Aspartate <=> Iminoaspartate. L-Aspartate + Oxygen <=> Iminoaspartate + Hydrogen peroxide (R00481, EC 1.4.3.16). Catalysed by L-aspartate oxidase: nadB (DR55_203). Alternatively: L-Aspartate + NAD+ <=> Iminoaspartate + NADH + H+ (R07410, EC 1.4.1.21). Catalysed by aspartate dehydrogenase: DR55_4433. Alternatively: L-Aspartate + NADP+ <=> Iminoaspartate + NADPH + H+ (R07407, EC 1.4.1.21). Catalysed by aspartate dehydrogenase: DR55_4433.
2) Iminoaspartate <=> Quinolinate. Quinolinate + 2 H2O + Orthophosphate <=> Iminoaspartate + Glycerone phosphate (R04292, EC 2.5.1.72). Catalysed by quinolinate synthase: nadA (DR55_205).
3) Quinolinate <=> Nicotinate D-ribonucleotide. Nicotinate D-ribonucleotide + Diphosphate + CO2 <=> Quinolinate + 5-Phospho-alpha-D-ribose 1-diphosphate (R03348, EC 2.4.2.19). Catalysed by nicotinate-nucleotide pyrophosphorylase (carboxylating): nadC (DR55_204).
4) Nicotinate D-ribonucleotide <=> Deamino-NAD+. ATP + Nicotinate D-ribonucleotide <=> Diphosphate + Deamino-NAD+ (R03005, EC 2.7.7.18). Catalysed by nicotinate-nucleotide adenylyltransferase: DR55_3448.
5) Deamino-NAD+ <=> NAD+. ATP + Deamino-NAD+ + Ammonia <=> AMP + Diphosphate + NAD+ (R00189, EC 6.3.1.5). Catalysed by NAD+ synthase: nadE (DR55_3792). Alternatively: ATP + Deamino-NAD+ + L-Glutamine + H2O <=> AMP + Diphosphate + NAD+ + L-Glutamate (R00257, EC 6.3.5.1). Catalysed by NAD+ synthase (glutamine-hydrolysing): nadE (DR55_107).

[Benzoate degradation, benzoate => catechol / methylbenzoate => methylcatechol (module M00551, complete in this genome)]
1) Benzoate <=> (1R,6S)-1,6-Dihydroxycyclohexa-2,4-diene-1-carboxylate. Benzoate + NADH + H+ + Oxygen <=> (1R,6S)-1,6-Dihydroxycyclohexa-2,4-diene-1-carboxylate + NAD+ (R05621, EC 1.14.12.10). Catalysed by benzoate/toluate 1,2-dioxygenase subunit alpha: benA (DR55_5831); benzoate/toluate 1,2-dioxygenase subunit beta: benB (DR55_5830); benzoate/toluate 1,2-dioxygenase reductase component: benC (DR55_5829).
2) (1R,6S)-1,6-Dihydroxycyclohexa-2,4-diene-1-carboxylate <=> Catechol. (1R,6S)-1,6-Dihydroxycyclohexa-2,4-diene-1-carboxylate + NAD+ <=> Catechol + NADH + CO2 + H+ (R00813, EC 1.3.1.25). Catalysed by dihydroxycyclohexadiene carboxylate dehydrogenase: DR55_5828.
3) New starting compound: Toluate <=> cis-1,2-Dihydroxy-4-methylcyclohexa-3,5-diene-1-carboxylate. Toluate + Oxygen + NADH + H+ <=> cis-1,2-Dihydroxy-4-methylcyclohexa-3,5-diene-1-carboxylate + NAD+ (R05290, EC 1.14.12.-). Catalysed by benzoate/toluate 1,2-dioxygenase subunit alpha: benA; benzoate/toluate 1,2-dioxygenase subunit beta: benB; benzoate/toluate 1,2-dioxygenase reductase component: benC.
4) cis-1,2-Dihydroxy-4-methylcyclohexa-3,5-diene-1-carboxylate <=> 4-Methylcatechol. cis-1,2-Dihydroxy-4-methylcyclohexa-3,5-diene-1-carboxylate + NAD+ <=> 4-Methylcatechol + CO2 + NADH + H+ (R05292, EC 1.3.1.67). Catalysed by dihydroxycyclohexadiene carboxylate dehydrogenase: DR55_5828.
5) New starting compound: o-Toluate <=> 1,2-Dihydroxy-6-methylcyclohexa-3,5-dienecarboxylate. o-Toluate + Oxygen + NADH + H+ <=> 1,2-Dihydroxy-6-methylcyclohexa-3,5-dienecarboxylate + NAD+ (R05428, EC 1.14.12.-). Catalysed by benzoate/toluate 1,2-dioxygenase subunit alpha: benA; benzoate/toluate 1,2-dioxygenase subunit beta: benB; benzoate/toluate 1,2-dioxygenase reductase component: benC.
